Cardiolipin Biosynthesis CL(15:0/15:0/a-17:0/i-24:0) (SMP0204532, PW206225)

Organism: Homo sapiens
Category: Metabolic

Summary:
Cardiolipin (CL) is an important component of the inner mitochondrial membrane where it constitutes about 20% of the total lipid composition. It is essential for the optimal function of numerous enzymes that are involved in mitochondrial energy metabolism (Wikipedia). Cardiolipin biosynthesis occurs mainly in the mitochondria, but there also exists an alternative synthesis route for CDP-diacylglycerol that takes place in the endoplasmic reticulum. This second route may supplement this pathway. All membrane-localized enzymes are coloured dark green in the image. First, dihydroxyacetone phosphate (or glycerone phosphate) from glycolysis is used by the cytosolic enzyme glycerol-3-phosphate dehydrogenase [NAD(+)] to synthesize sn-glycerol 3-phosphate. Second, the mitochondrial outer membrane enzyme glycerol-3-phosphate acyltransferase esterifies an acyl-group to the sn-1 position of sn-glycerol 3-phosphate to form 1-acyl-sn-glycerol 3-phosphate (lysophosphatidic acid or LPA). Third, the enzyme 1-acyl-sn-glycerol-3-phosphate acyltransferase converts LPA into phosphatidic acid (PA or 1,2-diacyl-sn-glycerol 3-phosphate) by esterifying an acyl-group to the sn-2 position of the glycerol backbone. PA is then transferred to the inner mitochondrial membrane to continue cardiolipin synthesis. Fourth, magnesium-dependent phosphatidate cytidylyltransferase catalyzes the conversion of PA into CDP-diacylglycerol. Fifth, CDP-diacylglycerol--glycerol-3-phosphate 3-phosphatidyltransferase synthesizes phosphatidylglycerophosphate (PGP). Sixth, phosphatidylglycerophosphatase and protein-tyrosine phosphatase dephosphorylates PGP to form phosphatidylglycerol (PG). Last, cardiolipin synthase catalyzes the synthesis of cardiolipin by transferring a phosphatidyl group from a second CDP-diacylglycerol to PG. It requires a divalent metal cation cofactor.

Reactions among these elements:
1. Dihydroxyacetone phosphate + NADH => Glycerol 3-phosphate + NAD; catalysed by Glycerol-3-phosphate dehydrogenase [NAD(+)], cytoplasmic (GPD1)
2. CDP-DG(15:0/15:0) + Glycerol 3-phosphate => PGP(15:0/15:0) + Cytidine monophosphate; catalysed by CDP-diacylglycerol--glycerol-3-phosphate 3-phosphatidyltransferase, mitochondrial
3. Pentadecanoyl-CoA + Glycerol 3-phosphate => Coenzyme A + LysoPA(15:0/0:0); catalysed by Glycerol-3-phosphate acyltransferase (GPAM), glycerol-3-phosphate acyltransferase
4. LysoPA(15:0/0:0) + Pentadecanoyl-CoA => Coenzyme A + PA(15:0/15:0); catalysed by 1-Acyl-sn-glycerol-3-phosphate acyltransferase epsilon

Proteins:
Glycerol-3-phosphate dehydrogenase [NAD(+)], cytoplasmic (GPD1, P21695); 1-Acyl-sn-glycerol-3-phosphate acyltransferase epsilon (AGPAT5, Q9NUQ2); Phosphatidate cytidylyltransferase 2 (CDS2, O95674); CDP-diacylglycerol--glycerol-3-phosphate 3-phosphatidyltransferase, mitochondrial (PGS1, Q32NB8); Phosphatidylglycerophosphatase and protein-tyrosine phosphatase 1 (PTPMT1, Q8WUK0); Cardiolipin synthase (CRLS1, Q9UJA2); Glycerol-3-phosphate acyltransferase

Genes in the diagram:
GPAM

Metabolites:
CDP-DG(15:0/15:0); CDP-DG(a-17:0/i-24:0); Coenzyme A; Cytidine monophosphate; Cytidine triphosphate; Dihydroxyacetone phosphate; Glycerol 3-phosphate; Hydrogen Ion; LysoPA(15:0/0:0); NAD; NADH; PA(15:0/15:0); Pentadecanoyl-CoA; PG(16:0/16:0); PGP(15:0/15:0); Phosphate; Pyrophosphate; Water

References:
PMID 16678169, PMID 21173190, PMID 22409430, PMID 16460752, PMID 24549054, PMID 7772607, PMID 14702039, PMID 17974005